Glycerolipid metabolism - Burkholderia pseudomallei MSHR305
KEGG pathway bpse00561
Organism: Burkholderia pseudomallei MSHR305 (Prokaryotes > Bacteria > Betaproteobacteria > Burkholderia)
Projected from a reference pathway through KEGG orthologs, so not all of it need apply to this organism.
Class: Metabolism > Lipid metabolism

Acylglycerol degradation (module M00098, complete in this genome):
Step 1: Triacylglycerol => 1,2-Diacyl-sn-glycerol. Triacylglycerol + H2O <=> 1,2-Diacyl-sn-glycerol + Fatty acid (R02250, EC 3.1.1.3). Catalysed by triacylglycerol lipase: lipA (BDL_5099), lip (BDL_5798).
Step 2: 1,2-Diacyl-sn-glycerol => 1-Acylglycerol. 1,2-Diacyl-sn-glycerol + H2O <=> 1-Acylglycerol + Fatty acid (R02687, EC 3.1.1.3). Catalysed by triacylglycerol lipase: lipA, lip.
Step 3: 1-Acylglycerol => Glycerol. 1-Acylglycerol + H2O <=> Glycerol + Fatty acid (R01351, EC 3.1.1.23). Catalysed by acylglycerol lipase: BDL_2932.

Further reactions:
- 1-Acyl-sn-glycerol 3-phosphate => Phosphatidate. Phosphatidate + CoA <=> 1-Acyl-sn-glycerol 3-phosphate + Acyl-CoA (R02241, EC 2.3.1.51). Catalysed by 1-acyl-sn-glycerol-3-phosphate acyltransferase: BDL_1339, BDL_2758.
- Glycerol => sn-Glycerol 3-phosphate. ATP + Glycerol <=> ADP + sn-Glycerol 3-phosphate (R00847, EC 2.7.1.30). Catalysed by glycerol kinase: glpK (BDL_1317).
- Acyl phosphate + sn-Glycerol 3-phosphate => 1-Acyl-sn-glycerol 3-phosphate. Acyl phosphate + sn-Glycerol 3-phosphate <=> 1-Acyl-sn-glycerol 3-phosphate + Orthophosphate (R12241, EC 2.3.1.275). Catalysed by acyl phosphate:glycerol-3-phosphate acyltransferase: plsY (BDL_1160).
- 1,2-Diacyl-sn-glycerol => Phosphatidate. ATP + 1,2-Diacyl-sn-glycerol <=> ADP + Phosphatidate (R02240, EC 2.7.1.107). Catalysed by diacylglycerol kinase (ATP): BDL_839.
- Digalactosyl-diacylglycerol => 1,2-Diacyl-3-beta-D-galactosyl-sn-glycerol. Digalactosyl-diacylglycerol + H2O <=> 1,2-Diacyl-3-beta-D-galactosyl-sn-glycerol + D-Galactose (R04470, EC 3.2.1.22). Catalysed by alpha-galactosidase: BDL_5536.
- 1,2-Diacyl-sn-glycerol => 1,2-Diacyl-3-alpha-D-glucosyl-sn-glycerol. UDP-glucose + 1,2-Diacyl-sn-glycerol <=> UDP + 1,2-Diacyl-3-alpha-D-glucosyl-sn-glycerol (R10850, EC 2.4.1.337). Catalysed by 1,2-diacylglycerol 3-alpha-glucosyltransferase/glucuronosyltransferase: BDL_838.
- Glycerone => Glycerone phosphate. Phosphoenolpyruvate + Glycerone <=> Pyruvate + Glycerone phosphate (R01012, EC 2.7.1.121). Catalysed by phosphoenolpyruvate---glycerone phosphotransferase subunit DhaK: BDL_6155; phosphoenolpyruvate---glycerone phosphotransferase subunit DhaL: dhaL (BDL_6156).
- D-Glyceraldehyde <=> D-Glycerate. D-Glyceraldehyde + NAD+ + H2O <=> D-Glycerate + NADH + H+ (R01752, EC 1.2.1.3). Catalysed by aldehyde dehydrogenase (NAD+): BDL_1016, BDL_98.
- D-Glycerate => 2-Phospho-D-glycerate. D-Glycerate + ATP <=> 2-Phospho-D-glycerate + ADP (R08572, EC 2.7.1.165). Catalysed by glycerate 2-kinase: BDL_3477, BDL_6015.
- Glycerol <=> D-Glyceraldehyde. Glycerol + NADP+ <=> D-Glyceraldehyde + NADPH + H+ (R01041, EC 1.1.1.2). Catalysed by alcohol dehydrogenase (NADP+): BDL_1800.
- Acyl-[acyl-carrier protein] => Acyl phosphate. Acyl-[acyl-carrier protein] + Orthophosphate <=> Acyl phosphate + Acyl-carrier protein (R12240, EC 2.3.1.274). Catalysed by phosphate acyltransferase: plsX (BDL_2998).

Modules complete in this genome:
- Acylglycerol degradation (M00098)
